Glycerophospholipid metabolism in Staphylococcus aureus M0102 (part 1 of 2)
Subsystem of AGORA2 Staphylococcus aureus M0102, a genome-scale metabolic model of Staphylococcus aureus M0102, version 2.01. It holds 160 reactions and 22 genes.

- 14-methyl-hexa-decanoyl-ACP + CoA <=> acyl carrier protein + fa12coa,Anteiso-C17:0 CoA Anteisoheptadecanoyl-CoA in the cytosol. 14-methyl-hexa-decanoyl-ACP[acyl-carrier-protein] transferase (EC 2.3.1.180), encoded by SWO_RS09370.
- 2-methylbutanoyl-CoA(4-) + acyl carrier protein <=> 2-methylbutanoyl-ACP,2-methylbutyryl-ACP + CoA in the cytosol. 2-methylbutanoyl-CoA[acyl-carrier-protein] transferase (EC 2.3.1.180), encoded by SWO_RS09370.
- 12-methyl-tetra-decanoyl-ACP + CoA <=> acyl carrier protein + fa4coa,Anteiso-C15:0 CoA Anteisopentadecanoyl-CoA in the cytosol. 12-methyl-tetra-decanoyl-ACP[acyl-carrier-protein] transferase (EC 2.3.1.180), encoded by SWO_RS09370.
- acyl carrier protein + isobutyryl-CoA(4-) <=> 2-methylpropionyl-ACP,isobutyryl-ACP + CoA in the cytosol. 2-methylpropionyl-CoA[acyl-carrier-protein] transferase (EC 2.3.1.180), encoded by SWO_RS09370.
- 14-methyl-pentadecanoyl-ACP + CoA <=> acyl carrier protein + fa6coa,Iso-C16:0 CoA Isohexadecanoyl-CoA in the cytosol. 14-methyl-pentadecanoyl-ACP[acyl-carrier-protein] transferase (EC 2.3.1.180), encoded by SWO_RS09370.
- 15-methyl-hexa-decanoyl-ACP + CoA <=> acyl carrier protein + fa11coa, Iso-C17:0 CoA Isoheptadecanoyl-CoA in the cytosol. 15-methyl-hexa-decanoyl-ACP[acyl-carrier-protein] transferase (EC 2.3.1.180), encoded by SWO_RS09370.
- 13-methyl-tetra-decanoyl-ACP + CoA <=> acyl carrier protein + fa3coa,Iso-C15:0 CoA Isopentadecanoyl-CoA in the cytosol. 13-methyl-tetra-decanoyl-ACP[acyl-carrier-protein] transferase (EC 2.3.1.180), encoded by SWO_RS09370.
- 12-methyl-tridecanoyl-ACP + CoA <=> acyl carrier protein + fa1coa,Iso-C14:0 CoA Isotetradecanoyl-CoA in the cytosol. 12-methyl-tridecanoyl-ACP[acyl-carrier-protein] transferase (EC 2.3.1.180), encoded by SWO_RS09370.
- acyl carrier protein + Isovaleryl-CoA <=> 3-methylbutanoyl-ACP,isovaleryl-ACP + CoA in the cytosol. 3-methylbutanoyl-CoA[acyl-carrier-protein] transferase (EC 2.3.1.180), encoded by SWO_RS09370.
- CoA + Palmitoyl-ACP (n-C16:0ACP) <=> acyl carrier protein + Palmitoyl-CoA (n-C16:0CoA) in the cytosol. hexadecanoyl-ACP[acyl-carrier-protein] transferase (EC 2.3.1.180), encoded by SWO_RS09370.
- CoA + Octadecanoyl-ACP (n-C18:0ACP) <=> acyl carrier protein + Stearoyl-CoA (n-C18:0CoA) in the cytosol. stearyl-ACP[acyl-carrier-protein] transferase (EC 2.3.1.180), encoded by SWO_RS09370.
- CoA + Myristoyl-ACP (n-C14:0ACP) <=> acyl carrier protein + Tetradecanoyl-CoA (n-C14:0CoA) in the cytosol. tetradecanoyl-ACP[acyl-carrier-protein] transferase (EC 2.3.1.180), encoded by SWO_RS09370.
- 1-tetradecanoyl-sn-glycerol 3-phosphate + Tetradecanoyl-CoA (n-C14:0CoA) => CoA + 1,2-ditetradecanoyl-sn-glycerol 3-phosphate in the cytosol. myristoyl-1-acylglycerol-3-phosphate O-acyltransferase (EC 2.3.1.51), encoded by SWO_RS11785.
- CTP + H+ + 1,2-ditetradecanoyl-sn-glycerol 3-phosphate => CDP-1,2-ditetradecanoylglycerol + Diphosphate in the cytosol. CDP-diacylglycerol synthetase (n-C14:0) (EC 2.7.7.41), encoded by SWO_RS09530.
- CDP-1,2-ditetradecanoylglycerol + Glycerol 3-phosphate => CMP + H+ + Phosphatidylglycerophosphate (ditetradecanoyl, n-C14:0) in the cytosol. Phosphatidylglycerol synthase (n-C14:0) (EC 2.7.8.5), encoded by SWO_RS09640.
- 1-octadecanoyl-sn-glycerol 3-phosphate + Stearoyl-CoA (n-C18:0CoA) => CoA + 1,2-dioctadecanoyl-sn-glycerol 3-phosphate in the cytosol. stearoyl-1-acylglycerol-3-phosphate O-acyltransferase (EC 2.3.1.51), encoded by SWO_RS11785.
- CTP + H+ + 1,2-dioctadecanoyl-sn-glycerol 3-phosphate => CDP-1,2-dioctadecanoylglycerol + Diphosphate in the cytosol. CDP-diacylglycerol synthetase (n-C18:0) (EC 2.7.7.41), encoded by SWO_RS09530.
- CDP-1,2-dioctadecanoylglycerol + Glycerol 3-phosphate => CMP + H+ + Phosphatidylglycerophosphate (dioctadecanoyl, n-C18:0) in the cytosol. Phosphatidylglycerol synthase (n-C18:0) (EC 2.7.8.5), encoded by SWO_RS09640.
- H2O + Phosphatidylglycerophosphate (dioctadecanoyl, n-C18:0) => Phosphatidylglycerol (dioctadecanoyl, n-C18:0) + phosphate in the cytosol. phosphatidylglycerol phosphate phosphatase (n-C18:0) (EC 3.1.3.27), no gene assigned.
- 2 Phosphatidylglycerol (dioctadecanoyl, n-C18:0) <=> cardiolipin (tetraoctadecanoyl, n-C18:0) + Glycerol in the cytosol. stearoyl-cardiolipin synthase (EC 2.7.8.-), encoded by SWO_RS09820 or SWO_RS13650.
- 2 Phosphatidylglycerol (ditetradecanoyl, n-C14:0) <=> cardiolipin (tetratetradecanoyl, n-C14:0) + Glycerol in the cytosol. myristoyl-cardiolipin synthase (EC 2.7.8.-), encoded by SWO_RS09820 or SWO_RS13650.
- 2 Phosphatidylglycerol (dihexadecanoyl, n-C16:0) <=> cardiolipin (tetrahexadecanoyl, n-C16:0) + Glycerol in the cytosol. palmitoyl-cardiolipin synthase (EC 2.7.8.-), encoded by SWO_RS09820 or SWO_RS13650.
- 2 Phosphatidylglycerol (12-methyl-tetradecanoyl, anteiso-C15) <=> cardiolipin (12-methyl-tetradecanoyl, anteiso-C15) + Glycerol in the cytosol. anteisopentadecanoyl-cardiolipin synthase (EC 2.7.8.-), encoded by SWO_RS09820 or SWO_RS13650.
- 2 Phosphatidylglycerol (14-methyl-hexadecanoyl, anteiso-C17) <=> cardiolipin (14-methyl-hexadecanoyl, anteiso-C17) + Glycerol in the cytosol. anteisoheptadecanoyl-cardiolipin synthase (EC 2.7.8.-), encoded by SWO_RS09820 or SWO_RS13650.
- 2 Phosphatidylglycerol (12-methyltridecanoyl, iso-C14) <=> cardiolipin (12-methyl-tridecanoyl, iso-C14) + Glycerol in the cytosol. isotetradecanoyl-cardiolipin synthase (EC 2.7.8.-), encoded by SWO_RS13650 or SWO_RS09820.
- 2 Phosphatidylglycerol (13-methyltetradecanoyl, iso-C15) <=> cardiolipin (13-methyl-tetradecanoyl, iso-C15) + Glycerol in the cytosol. isopentadecanoyl-cardiolipin synthase (EC 2.7.8.-), encoded by SWO_RS09820 or SWO_RS13650.
- 2 Phosphatidylglycerol (14-methylpentadecanoyl, iso-C16) <=> cardiolipin (14-methyl-pentadecanoyl, iso-C16) + Glycerol in the cytosol. isohexadecanoyl-cardiolipin synthase (EC 2.7.8.-), encoded by SWO_RS13650 or SWO_RS09820.
- 2 Phosphatidylglycerol (15-methyl-hexadecanoyl, iso-C17) <=> cardiolipin (15-methyl-hexadecanoyl, iso-C17) + Glycerol in the cytosol. isoheptadecanoyl-cardiolipin synthase (EC 2.7.8.-), encoded by SWO_RS09820 or SWO_RS13650.
- ATP + Glycerol => ADP + Glycerol 3-phosphate + H+ in the cytosol. Glycerol Kinase (EC 2.7.1.30), encoded by SWO_RS09720.
- Dodecanoyl-ACP (n-C12:0ACP) + Glycerol 3-phosphate => 1-acyl-sn-glycerol 3-phosphate(2-) + acyl carrier protein in the cytosol. glycerol-3-phosphate acyltransferase (C12:0) (EC 2.3.1.15), encoded by SWO_RS09985 and SWO_RS09365.
- 1-acyl-sn-glycerol 3-phosphate(2-) + Dodecanoyl-ACP (n-C12:0ACP) => acyl carrier protein + 1,2-didodecanoyl-sn-glycerol 3-phosphate in the cytosol. 1-tetradecanoyl-sn-glycerol 3-phosphate O-acyltransferase (n-C12:0) (EC 2.3.1.51), encoded by SWO_RS11785.
- CTP + H+ + 1,2-didodecanoyl-sn-glycerol 3-phosphate => CDP-1,2-didodecanoylglycerol + Diphosphate in the cytosol. CDP-diacylglycerol synthetase (n-C12:0) (EC 2.7.7.41), encoded by SWO_RS09530.
- CDP-1,2-didodecanoylglycerol + Glycerol 3-phosphate => CMP + H+ + Phosphatidylglycerophosphate (didodecanoyl, n-C12:0) in the cytosol. Phosphatidylglycerol synthase (n-C12:0) (EC 2.7.8.5), encoded by SWO_RS09640.
- 1-acyl-sn-glycerol 3-phosphate(2-) + H2O => laurate + Glycerol 3-phosphate + H+ in the cytosol. Lysophospholipase L1 (2-acylglycerophosphotidate, n-C12:0) (EC 3.1.1.5), encoded by SWO_RS11965 or SWO_RS09730.
- Glycerol 3-phosphate + Myristoyl-ACP (n-C14:0ACP) => 1-tetradecanoyl-sn-glycerol 3-phosphate + acyl carrier protein in the cytosol. glycerol-3-phosphate acyltransferase (C14:0) (EC 2.3.1.15), encoded by SWO_RS09365 and SWO_RS09985.
- 1-tetradecanoyl-sn-glycerol 3-phosphate + Myristoyl-ACP (n-C14:0ACP) => acyl carrier protein + 1,2-ditetradecanoyl-sn-glycerol 3-phosphate in the cytosol. 1-tetradecanoyl-sn-glycerol 3-phosphate O-acyltransferase (n-C14:0) (EC 2.3.1.51), encoded by SWO_RS11785.
- 1-tetradecanoyl-sn-glycerol 3-phosphate + H2O => Glycerol 3-phosphate + H+ + tetradecanoate (n-C14:0) in the cytosol. Lysophospholipase L1 (2-acylglycerophosphotidate, n-C14:0) (EC 3.1.1.5), encoded by SWO_RS09730 or SWO_RS11965.
- Glycerol 3-phosphate + cis-tetradec-7-enoyl-[acyl-carrier protein] (n-C14:1) => 1-tetradec-7-enoyl-sn-glycerol 3-phosphate + acyl carrier protein in the cytosol. glycerol-3-phosphate acyltransferase (C14:1) (EC 2.3.1.15), encoded by SWO_RS09365 and SWO_RS09985.
- 1-tetradec-7-enoyl-sn-glycerol 3-phosphate + cis-tetradec-7-enoyl-[acyl-carrier protein] (n-C14:1) => acyl carrier protein + 1,2-ditetradec-7-enoyl-sn-glycerol 3-phosphate in the cytosol. 1-tetradec-7-enoyl-sn-glycerol 3-phosphate O-acyltransferase (n-C14:1) (EC 2.3.1.51), encoded by SWO_RS11785.
- CTP + H+ + 1,2-ditetradec-7-enoyl-sn-glycerol 3-phosphate => CDP-1,2-ditetradec-7-enoylglycerol + Diphosphate in the cytosol. CDP-diacylglycerol synthetase (n-C14:1) (EC 2.7.7.41), encoded by SWO_RS09530.
- CDP-1,2-ditetradec-7-enoylglycerol + Glycerol 3-phosphate => CMP + H+ + Phosphatidylglycerophosphate (ditetradec-7-enoyl, n-C14:1) in the cytosol. Phosphatidylglycerol synthase (n-C14:1) (EC 2.7.8.5), encoded by SWO_RS09640.
- 1-tetradec-7-enoyl-sn-glycerol 3-phosphate + H2O => Glycerol 3-phosphate + H+ + tetradecenoate (n-C14:1) in the cytosol. Lysophospholipase L1 (2-acylglycerophosphotidate, n-C14:1) (EC 3.1.1.5), encoded by SWO_RS11965 or SWO_RS09730.
- Glycerol 3-phosphate + Palmitoyl-ACP (n-C16:0ACP) => 1-hexadecanoyl-sn-glycerol 3-phosphate + acyl carrier protein in the cytosol. glycerol-3-phosphate acyltransferase (C16:0) (EC 2.3.1.15), encoded by SWO_RS09985 and SWO_RS09365.
- 1-hexadecanoyl-sn-glycerol 3-phosphate + Palmitoyl-CoA (n-C16:0CoA) => CoA + 1,2-dihexadecanoyl-sn-glycerol 3-phosphate in the cytosol. palmitoyl-1-acylglycerol-3-phosphate O-acyltransferase (EC 2.3.1.51), encoded by SWO_RS11785.
- CTP + H+ + 1,2-dihexadecanoyl-sn-glycerol 3-phosphate => CDP-1,2-dihexadecanoylglycerol + Diphosphate in the cytosol. CDP-diacylglycerol synthetase (n-C16:0) (EC 2.7.7.41), encoded by SWO_RS09530.
- CDP-1,2-dihexadecanoylglycerol + Glycerol 3-phosphate => CMP + H+ + Phosphatidylglycerophosphate (dihexadecanoyl, n-C16:0) in the cytosol. Phosphatidylglycerol synthase (n-C16:0) (EC 2.7.8.5), encoded by SWO_RS09640.
- 1-hexadecanoyl-sn-glycerol 3-phosphate + Palmitoyl-ACP (n-C16:0ACP) => acyl carrier protein + 1,2-dihexadecanoyl-sn-glycerol 3-phosphate in the cytosol. 1-hexadecanoyl-sn-glycerol 3-phosphate O-acyltransferase (n-C16:0) (EC 2.3.1.51), encoded by SWO_RS11785.
- 1-hexadecanoyl-sn-glycerol 3-phosphate + H2O => Glycerol 3-phosphate + H+ + Hexadecanoate (n-C16:0) in the cytosol. Lysophospholipase L1 (2-acylglycerophosphotidate, n-C16:0) (EC 3.1.1.5), encoded by SWO_RS09730 or SWO_RS11965.
- Glycerol 3-phosphate + cis-hexadec-9-enoyl-[acyl-carrier protein] (n-C16:1) => 1-hexadec-9-enoyl-sn-glycerol 3-phosphate + acyl carrier protein in the cytosol. glycerol-3-phosphate acyltransferase (C16:1) (EC 2.3.1.15), encoded by SWO_RS09365 and SWO_RS09985.
- 1-hexadec-9-enoyl-sn-glycerol 3-phosphate + cis-hexadec-9-enoyl-[acyl-carrier protein] (n-C16:1) => acyl carrier protein + 1,2-dihexadec-9-enoyl-sn-glycerol 3-phosphate in the cytosol. 1-hexadec-7-enoyl-sn-glycerol 3-phosphate O-acyltransferase (n-C16:1) (EC 2.3.1.51), encoded by SWO_RS11785.
- CTP + H+ + 1,2-dihexadec-9-enoyl-sn-glycerol 3-phosphate => CDP-1,2-dihexadec-9-enoylglycerol + Diphosphate in the cytosol. CDP-diacylglycerol synthetase (n-C16:1) (EC 2.7.7.41), encoded by SWO_RS09530.
- CDP-1,2-dihexadec-9-enoylglycerol + Glycerol 3-phosphate => CMP + H+ + Phosphatidylglycerophosphate (dihexadec-9-enoyl, n-C16:1) in the cytosol. Phosphatidylglycerol synthase (n-C16:1) (EC 2.7.8.5), encoded by SWO_RS09640.
- 1-hexadec-9-enoyl-sn-glycerol 3-phosphate + H2O => Glycerol 3-phosphate + H+ + Hexadecenoate (n-C16:1) in the cytosol. Lysophospholipase L1 (2-acylglycerophosphotidate, n-C16:1) (EC 3.1.1.5), encoded by SWO_RS09730 or SWO_RS11965.
- Glycerol 3-phosphate + Octadecanoyl-ACP (n-C18:0ACP) => 1-octadecanoyl-sn-glycerol 3-phosphate + acyl carrier protein in the cytosol. glycerol-3-phosphate acyltransferase (C18:0) (EC 2.3.1.15), encoded by SWO_RS09985 and SWO_RS09365.
- 1-octadecanoyl-sn-glycerol 3-phosphate + Octadecanoyl-ACP (n-C18:0ACP) => acyl carrier protein + 1,2-dioctadecanoyl-sn-glycerol 3-phosphate in the cytosol. 1-octadecanoyl-sn-glycerol 3-phosphate O-acyltransferase (n-C18:0) (EC 2.3.1.51), encoded by SWO_RS11785.
- H2O + 1,2-dioctadecanoyl-sn-glycerol 3-phosphate => 1,2-Diacyl-sn-glycerol (dioctadecanoyl, n-C18:0) + phosphate in the cytosol. Phosphatidate phosphatase (n-C18:0) (EC 3.1.3.4), no gene assigned.
- 1,2-Diacyl-sn-glycerol (dioctadecanoyl, n-C18:0) + ATP => ADP + H+ + 1,2-dioctadecanoyl-sn-glycerol 3-phosphate in the cytosol. diacylglycerol kinase (n-C18:0) (EC 2.7.1.107), encoded by SWO_RS11030.
- 1-octadecanoyl-sn-glycerol 3-phosphate + H2O => Glycerol 3-phosphate + H+ + octadecanoate (n-C18:0) in the cytosol. Lysophospholipase L1 (2-acylglycerophosphotidate, n-C18:0) (EC 3.1.1.5), encoded by SWO_RS09730 or SWO_RS11965.
- Glycerol 3-phosphate + cis-octadec-11-enoyl-[acyl-carrier protein] (n-C18:1) => 1-octadec-11-enoyl-sn-glycerol 3-phosphate + acyl carrier protein in the cytosol. glycerol-3-phosphate acyltransferase (C18:1) (EC 2.3.1.15), encoded by SWO_RS09985 and SWO_RS09365.
- 1-octadec-11-enoyl-sn-glycerol 3-phosphate + cis-octadec-11-enoyl-[acyl-carrier protein] (n-C18:1) => acyl carrier protein + 1,2-dioctadec-11-enoyl-sn-glycerol 3-phosphate in the cytosol. 1-octadec-7-enoyl-sn-glycerol 3-phosphate O-acyltransferase (n-C18:1) (EC 2.3.1.51), encoded by SWO_RS11785.
- CTP + H+ + 1,2-dioctadec-11-enoyl-sn-glycerol 3-phosphate => CDP-1,2-dioctadec-11-enoylglycerol + Diphosphate in the cytosol. CDP-diacylglycerol synthetase (n-C18:1) (EC 2.7.7.41), encoded by SWO_RS09530.
- CDP-1,2-dioctadec-11-enoylglycerol + Glycerol 3-phosphate => CMP + H+ + Phosphatidylglycerophosphate (dioctadec-11-enoyl, n-C18:1) in the cytosol. Phosphatidylglycerol synthase (n-C18:1) (EC 2.7.8.5), encoded by SWO_RS09640.
- 1-octadec-11-enoyl-sn-glycerol 3-phosphate + H2O => Glycerol 3-phosphate + H+ + octadecenoate (n-C18:1) in the cytosol. Lysophospholipase L1 (2-acylglycerophosphotidate, n-C18:1) (EC 3.1.1.5), encoded by SWO_RS11965 or SWO_RS09730.
- fa4coa,Anteiso-C15:0 CoA Anteisopentadecanoyl-CoA + Glycerol 3-phosphate + H+ => 1-anteisopentadecanoyl-sn-glycerol 3-phosphate (12-methyl-tetradecanoyl, anteiso-C15) + CoA in the cytosol. anteisopentadecanoyl-glycerol-3-phosphate O-acyltransferase (EC 2.3.1.15), encoded by SWO_RS09365 and SWO_RS09985.
- 1-anteisopentadecanoyl-sn-glycerol 3-phosphate (12-methyl-tetradecanoyl, anteiso-C15) + fa4coa,Anteiso-C15:0 CoA Anteisopentadecanoyl-CoA => CoA + H+ + 1,2-dianteisopentadecanoyl-sn-glycerol 3-phosphate (12-methyl-tetradecanoyl, anteiso-C15) in the cytosol. anteisopentadecanoyl-1-acylglycerol-3-phosphate O-acyltransferase (EC 2.3.1.51), encoded by SWO_RS11785.
- CTP + H+ + 1,2-dianteisopentadecanoyl-sn-glycerol 3-phosphate (12-methyl-tetradecanoyl, anteiso-C15) => CDP-1,2-dianteisopentadecanoylglycerol (12-methyl-tetradecanoyl, anteiso-C15) + Diphosphate in the cytosol. anteisopentadecanoyl-phosphatidate cytidylyltransferase (EC 2.7.7.41), encoded by SWO_RS09530.
- CDP-1,2-dianteisopentadecanoylglycerol (12-methyl-tetradecanoyl, anteiso-C15) + Glycerol 3-phosphate => CMP + H+ + Phosphatidylglycerophosphate (12-methyl-tetradecanoyl, anteiso-C15) in the cytosol. anteisopentadecanoyl-CDPdiacylglycerolsn-glycerol-3-phosphate 3-phosphatidyltransferase (EC 2.7.8.5), encoded by SWO_RS09640.
- fa12coa,Anteiso-C17:0 CoA Anteisoheptadecanoyl-CoA + Glycerol 3-phosphate => 1-anteisoheptadecanoyl-sn-glycerol 3-phosphate (14-methyl-hexadecanoyl, anteiso-C17) + CoA in the cytosol. anteisoheptadecanoyl-glycerol-3-phosphate O-acyltransferase (EC 2.3.1.15), encoded by SWO_RS09985 and SWO_RS09365.
- 1-anteisoheptadecanoyl-sn-glycerol 3-phosphate (14-methyl-hexadecanoyl, anteiso-C17) + fa12coa,Anteiso-C17:0 CoA Anteisoheptadecanoyl-CoA => CoA + 1,2-dianteisoheptadecanoyl-sn-glycerol 3-phosphate (14-methyl-hexadecanoyl, anteiso-C17) in the cytosol. anteisoheptadecanoyl-1-acylglycerol-3-phosphate O-acyltransferase (EC 2.3.1.51), encoded by SWO_RS11785.
- CTP + H+ + 1,2-dianteisoheptadecanoyl-sn-glycerol 3-phosphate (14-methyl-hexadecanoyl, anteiso-C17) => CDP-1,2-dianteisoheptadecanoylglycerol (14-methyl-hexadecanoyl, anteiso-C17) + Diphosphate in the cytosol. anteisoheptadecanoyl-phosphatidate cytidylyltransferase (EC 2.7.7.41), encoded by SWO_RS09530.
- CDP-1,2-dianteisoheptadecanoylglycerol (14-methyl-hexadecanoyl, anteiso-C17) + Glycerol 3-phosphate => CMP + H+ + Phosphatidylglycerophosphate (14-methyl-hexadecanoyl, anteiso-C17) in the cytosol. anteisoheptadecanoyl-CDPdiacylglycerolsn-glycerol-3-phosphate 3-phosphatidyltransferase (EC 2.7.8.5), encoded by SWO_RS09640.
- H2O + Phosphatidylglycerophosphate (14-methyl-hexadecanoyl, anteiso-C17) => Phosphatidylglycerol (14-methyl-hexadecanoyl, anteiso-C17) + phosphate in the cytosol. anteisoheptadecanoyl-Phosphatidylglycerophosphate phosphohydrolase (EC 3.1.3.27), no gene assigned.
- CDP-1,2-dianteisoheptadecanoylglycerol (14-methyl-hexadecanoyl, anteiso-C17) + L-serine => CMP + H+ + Phosphatidylserine (14-methyl-hexadecanoyl, anteiso-C17) in the cytosol. anteisoheptadecanoyl-CDPdiacylglycerol-serine O-phosphatidyltransferase (EC 2.7.8.8), no gene assigned.
- H+ + Phosphatidylserine (14-methyl-hexadecanoyl, anteiso-C17) => CO2 + Phosphatidylethanolamine (14-methyl-hexadecanoyl, anteiso-C17) in the cytosol. anteisoheptadecanoyl-phosphatidylserine decarboxylase (EC 4.1.1.65), no gene assigned.
- H2O + 1,2-dianteisoheptadecanoyl-sn-glycerol 3-phosphate (14-methyl-hexadecanoyl, anteiso-C17) => 1,2-Dianteisoheptadecanoyl-sn-glycerol + phosphate in the cytosol. anteisoheptadecanoyl-phosphatidic acid phosphatase (EC 3.1.3.4), no gene assigned.
- 1,2-Dianteisoheptadecanoyl-sn-glycerol + UDPglucose <=> H+ + Monoglucosyl-1,2 dianteisoheptadecanoylglycerol + UDP in the cytosol. anteisoheptadecanoyl-UDP-glucosyltransferase (monoglucosyl), encoded by SWO_RS08310.
- Monoglucosyl-1,2 dianteisoheptadecanoylglycerol + UDPglucose <=> Diglucosyl-1,2 dianteisoheptadecanoylglycerol + H+ + UDP in the cytosol. anteisoheptadecanoyl-UDP-glucosyltransferase (diglucosyl), encoded by SWO_RS08310.
- 1,2-Dianteisoheptadecanoyl-sn-glycerol + ATP => ADP + H+ + 1,2-dianteisoheptadecanoyl-sn-glycerol 3-phosphate (14-methyl-hexadecanoyl, anteiso-C17) in the cytosol. anteisoheptadecanoyl-Diacylglycerol kinase (EC 2.7.1.107), encoded by SWO_RS11030.
- Glycerol 3-phosphate + H+ + fa1coa,Iso-C14:0 CoA Isotetradecanoyl-CoA => 1-isotetradecanoyl-sn-glycerol 3-phosphate (12-methyl-tridecanoyl, iso-C14) + CoA in the cytosol. isotetradecanoyl-glycerol-3-phosphate O-acyltransferase (EC 2.3.1.15), encoded by SWO_RS09985 and SWO_RS09365.
- 1-isotetradecanoyl-sn-glycerol 3-phosphate (12-methyl-tridecanoyl, iso-C14) + fa1coa,Iso-C14:0 CoA Isotetradecanoyl-CoA => CoA + H+ + 1,2-diisotetradecanoyl-sn-glycerol 3-phosphate (12-methyl-tridecanoyl, iso-C14) in the cytosol. isotetradecanoyl-1-acylglycerol-3-phosphate O-acyltransferase (EC 2.3.1.51), encoded by SWO_RS11785.
- CTP + H+ + 1,2-diisotetradecanoyl-sn-glycerol 3-phosphate (12-methyl-tridecanoyl, iso-C14) => CDP-1,2-diisotetradecanoylglycerol (12-methyl-tridecanoyl, iso-C14) + Diphosphate in the cytosol. isotetradecanoyl-phosphatidate cytidylyltransferase (EC 2.7.7.41), encoded by SWO_RS09530.